Inositol phosphate metabolism in Enterococcus faecalis 7330245 2
Subsystem of AGORA2 Enterococcus faecalis 7330245 2, a genome-scale metabolic model of Enterococcus faecalis 7330245 2, version 2.01. It holds 9 reactions and 6 genes.

reaction | equation | compartment | EC | gene rule | PMID
Myo-Inositol 1-Phosphatase | Water + 1D-myo-inositol 1-phosphate(2-) -> myo-inositol + hydrogenphosphate | cytosol | 3.1.3.25 | Q9U_RS14605 | -
inositol 2 dehydrogenase | myo-inositol + Nicotinamide adenine dinucleotide -> 2-Inosose + proton + Nicotinamide adenine dinucleotide - reduced | cytosol | 1.1.1.18 | Q9U_RS14050 | -
2-Inosose dehydratase | 2-Inosose -> D-2,3-Diketo 4-deoxy-epi-inositol + Water | cytosol | 4.2.1.44 | Q9U_RS14045 | -
D-2,3-Diketo 4-deoxy-epi-inositol dehydratase | D-2,3-Diketo 4-deoxy-epi-inositol + Water -> 2-deoxy-5-keto-D-gluconic acid + proton | cytosol | 3.7.1 | Q9U_RS14070 | -
5-deoxy-glucuronate isomerase (EC 5.3.1.-) | 5-Deoxy glucuronic acid <-> 2-deoxy-5-keto-D-gluconic acid | cytosol | 5.3.1.30 | Q9U_RS14065 | -
2-Deoxy-5-Keto-D-gluconate kinase | ATP + 2-deoxy-5-keto-D-gluconic acid -> ADP + 6-phosphonato-5-dehydro-2-deoxy-D-gluconate(3-) + proton | cytosol | 2.7.1.92 | Q9U_RS14075 and Q9U_RS14065 | -
D-2,3-Dikety 4-deoxy-epi-inisitol dehydratase | D-2,3-Diketo 4-deoxy-epi-inositol + Water -> 5-Deoxy glucuronic acid + proton | cytosol | 3.7.1.22 | Q9U_RS14070 | -
Myo-Inositol 3-Phosphatase | Water + 1D-myo-inositol 3-phosphate(2-) -> myo-inositol + hydrogenphosphate | cytosol | 3.1.3.25 | Q9U_RS14605 | -
Myo-Inositol 4-Phosphatase | Water + 1D-myo-inositol 4-phosphate(2-) -> myo-inositol + hydrogenphosphate | cytosol | 3.1.3.25 | Q9U_RS14605 | -

Genes: Q9U_RS14045, Q9U_RS14065, Q9U_RS14075, Q9U_RS14070, Q9U_RS14050, Q9U_RS14605